# phospholipid biosynthesis (CL(18:1(9Z)/18:1(9Z)/18:1(9Z)/19:0cycv8c)) (PW001026)

Organism: Escherichia coli K-12 MG1655
Source: ECMDB

## Reactions of these enzymes among the pathway's metabolites
1. Dihydroxyacetone phosphate + Hydrogen Ion + NADPH => NADP + Glycerol 3-phosphate; enzyme: Glycerol-3-phosphate dehydrogenase [NAD(P)+] (gpsA)
2. DG(19:1(9Z)/18:1(9Z)/0:0) + Hydrogen Ion + Cytidine triphosphate => Pyrophosphate + CDP-DG(19:1(9Z)/18:1(9Z)); enzyme: Phosphatidate cytidylyltransferase (cdsA)
3. CDP-DG(19:1(9Z)/18:1(9Z)) + Glycerol 3-phosphate => Hydrogen Ion + Cytidine monophosphate + PGP(18:1(9Z)/18:1(9Z)); enzyme: CDP-diacylglycerol--glycerol-3-phosphate 3-phosphatidyltransferase (pgsA)
4. PGP(18:1(9Z)/18:1(9Z)) + Water => Phosphate + PG(18:1(9Z)/18:1(9Z)); enzyme: Phosphatidylglycerophosphatase A (pgpA), Phosphatidylglycerophosphatase B (pgpB)
5. 2 PG(18:1(9Z)/18:1(9Z)) => Glycerol + CL(18:1(9Z)/18:1(9Z)/18:1(9Z)/18:1(9Z)); enzyme: Cardiolipin synthase (cls), Putative cardiolipin synthase ybhO (ybhO)

## Proteins
1-acyl-sn-glycerol-3-phosphate acyltransferase (plsC, b3018, P26647); Acyl carrier protein (acpP, b1094, P0A6A8); CDP-diacylglycerol--glycerol-3-phosphate 3-phosphatidyltransferase (pgsA, b1912, P0ABF8); CDP-diacylglycerol--serine O-phosphatidyltransferase (pssA, b2585, P23830); Cardiolipin synthase (cls, b1249, P0A6H8); Cardiolipin synthase C (clsC, b1046, P75919); Glycerol-3-phosphate acyltransferase (plsB, b4041, P0A7A7); Glycerol-3-phosphate dehydrogenase [NAD(P)+] (gpsA, b3608, P0A6S7); Phosphatidate cytidylyltransferase (cdsA, b0175, P0ABG1); Phosphatidylglycerophosphatase A (pgpA, b0418, P18200); Phosphatidylglycerophosphatase B (pgpB, b1278, P0A924); Phosphatidylserine decarboxylase proenzyme (psd, b4160, P0A8K1); Putative cardiolipin synthase ybhO (ybhO, b0789, P0AA84)

## Metabolites
CDP-DG(19:1(9Z)/18:1(9Z)); CL(18:1(9Z)/18:1(9Z)/18:1(9Z)/18:1(9Z)); Carbon dioxide; Coenzyme A; Cytidine monophosphate; Cytidine triphosphate; DG(19:1(9Z)/18:1(9Z)/0:0); Dihydroxyacetone phosphate; Ethanolamine; Glycerol; Glycerol 3-phosphate; Hydrogen ion; L-Serine; LPA(18:1(9Z)/0:0); NADP; NADPH; Octadecenoyl-CoA (N-C18:1CoA); PE(18:1(9Z)/18:0); PG(18:1(9Z)/18:1(9Z)); PGP(18:1(9Z)/18:1(9Z)); PS(19:iso/18:1(9Z)); Phosphate; Pyrophosphate; Stearoyl-CoA; Water